Nitrogen metabolism in Listeria monocytogenes N53-1
Subsystem of Path2Models BMID000000142481, a genome-scale metabolic model of Listeria monocytogenes N53-1. It holds 10 reactions and 10 genes.
The model assigns no subsystems; reactions are grouped by the KEGG pathway of their KEGG reaction, so a group may be only a fragment of its pathway. Arrows are two-way because the pipeline did not curate directions.

reaction | equation | compartment | EC | gene rule | PMID
L-Glutamate:ammonia ligase (ADP-forming) | H(+) + L-glutamine zwitterion + ADP + phosphate <=> NH4(+) + ATP + L-glutamate | intracellular | 6.3.1.2 | BN419_1529 | -
L-Glutamate:NADP+ oxidoreductase (transaminating) | H(+) + 2-oxoglutarate + L-glutamine zwitterion + NADPH <=> NADP(+) + 2 L-glutamate | intracellular | 1.4.1.13 | BN419_2078 or BN419_2081 or BN419_2082 or BN419_0651 or BN419_2281 or BN419_1968 | -
L-glutamate:NAD+ oxidoreductase (transaminating) | H(+) + NADH(2-) + 2-oxoglutarate + L-glutamine zwitterion <=> NAD(+) + 2 L-glutamate | intracellular | 1.4.1.14 | BN419_2078 or BN419_2081 or BN419_2082 or BN419_0651 or BN419_2281 or BN419_1968 | -
L-Glutamate:NADP+ oxidoreductase (deaminating) | H2O + NADP(+) + L-glutamate <=> H(+) + NH4(+) + 2-oxoglutarate + NADPH | intracellular | 1.4.1.13, 1.4.1.2, 1.4.1.3, 1.4.1.4 | BN419_0651 or BN419_2078 or BN419_2081 or BN419_2082 or BN419_2281 | -
L-glutamate:NAD+ oxidoreductase (deaminating) | H2O + NAD(+) + L-glutamate <=> H(+) + NADH(2-) + NH4(+) + 2-oxoglutarate | intracellular | 1.4.1.2, 1.4.1.3, 1.4.1.4 | BN419_0651 or BN419_2078 or BN419_2081 or BN419_2082 or BN419_2281 | -
Reduced flavodoxin:dinitrogen oxidoreductase (ATP-hydrolysing) | H2O + ATP + 6 a reduced flavodoxin + dinitrogen <=> 2 NH4(+) + 6 an oxidized flavodoxin + ADP + phosphate | intracellular | 1.19.6.1 | BN419_2049 | -
Carbon-dioxide:ammonia ligase (ADP-forming,carbamate-phosphorylating) | 3 H(+) + carbamoyl phosphate(2-) + 2 ADP + phosphate <=> CO(2) + NH4(+) + H2O + 2 ATP | intracellular | 6.3.4.16 | BN419_0042 | -
carbonate hydro-lyase (carbon-dioxide-forming) | H(+) + bicarbonate <=> CO(2) + H2O | intracellular | 1.6.5.4, 4.2.1.1 | BN419_0952 | -
reduced ferredoxin:dinitrogen oxidoreductase (ATP-hydrolysing) | 8 H(+) + 8 reduced ferredoxin + 16 H2O + 16 ATP + dinitrogen <=> 2 NH4(+) + 8 oxidized ferredoxin + 16 ADP + 16 phosphate + H2 | intracellular | 1.18.6.1 | BN419_2049 | -
ATP:carbamate phosphotransferase | ATP + carbamate <=> carbamoyl phosphate(2-) + ADP | intracellular | 2.7.2.2, 6.3.4.16 | BN419_0042 | -

Genes: BN419_2078, BN419_2081, BN419_2082, BN419_0651, BN419_2281, BN419_1968, BN419_1529, BN419_0952, BN419_0042, BN419_2049